One subsystem of bin_013 (David-Lee86/min-com-choc), a genome-scale metabolic model of an organism or community that the file does not name: 6 reactions and 2 genes.

1. RXN-22480
   UDP-N-acetyl-α-D-glucosamine + a (3R)-3-hydroxyacyl-[acyl-carrier protein] -> UDP-3-O-[(3R)-3-hydroxyacyl]-N-acetyl-α-D-glucosamine + a soluble [acyl-carrier protein]  (cytosol)

2. RXN-22481
   UDP-3-O-[(3R)-3-hydroxyacyl]-N-acetyl-α-D-glucosamine + H2O -> UDP-3-O-[(3R)-3-hydroxyacyl]-α-D-glucosamine + acetate  (cytosol)
   Genes: bin_013_contig13_16491_17408_-

3. RXN-22482
   a (3R)-3-hydroxyacyl-[acyl-carrier protein] + UDP-3-O-[(3R)-3-hydroxyacyl]-α-D-glucosamine -> UDP-2-N,3-O-bis[(3R)-3-hydroxyacyl]-α-D-glucosamine + a soluble [acyl-carrier protein] + H+  (cytosol)

4. RXN-22483
   UDP-2-N,3-O-bis[(3R)-3-hydroxyacyl]-α-D-glucosamine + H2O -> a lipid X + UMP + 2 H+  (cytosol)

5. RXN-22484
   a lipid X + UDP-2-N,3-O-bis[(3R)-3-hydroxyacyl]-α-D-glucosamine -> a lipid A disaccharide + UDP + H+  (cytosol)

6. RXN-22485
   a lipid A disaccharide + ATP -> a lipid IVA + ADP + H+  (cytosol)
   Genes: bin_013_contig62_117132_118115_+

Subsystem: lipid IVA biosynthesis (generic)